One subsystem of AGORA2 Staphylococcus epidermidis VCU118, a genome-scale metabolic model of Staphylococcus epidermidis VCU118, version 2.01: 29 reactions and 47 genes.

reaction | equation | compartment | EC | gene rule | PMID
aldehyde dehydrogenase (aminoacetaldehyde, nad[c]) | Aminoacetaldehyde + H2O + NAD+ <-> Glycine + 2 H+ + NADH | cytosol | 1.2.1.3 | WP_002486418.1 or WP_002487311.1 or SEVCU118_RS02675 or WP_002475465.1 or SEVCU118_RS06365 or WP_002486439.1 | -
Acyl-CoA hydrolase | Acyl coenzyme A + H2O <-> R total + CoA + 2 H+ | cytosol | - | SEVCU118_RS02480 | -
acetoin dehydrogenase | (R)-Acetoin + NAD+ -> Diacetyl + H+ + NADH | cytosol | 1.1.1.5 | SEVCU118_RS06745 | -
(R)-Acetoin racemase | (R)-Acetoin <-> (S)-Acetoin | cytosol | - | SEVCU118_RS09250 or WP_002446262.1 | -
(S)-alpha-hydroxyglutarate dehydrogenase | NAD+ + (S)-2-Hydroxyglutarate <-> 2-Oxoglutarate + H+ + NADH | cytosol | - | WP_002486743.1 | -
2-Oxogluterate synthase | CO2 + NADH + Succinyl-CoA -> 2-Oxoglutarate + CoA + NAD+ | cytosol | 1.2.4.2, 1.8.1.4, 2.3.1.61 | SEVCU118_RS06265 or SEVCU118_RS06270 | -
alcohol dehydrogenase (glycerol) | D-Glyceraldehyde + H+ + NADH <-> Glycerol + NAD+ | cytosol | 1.1.1.1 | WP_002486642.1 or WP_002458223.1 or SEVCU118_RS00050 or SEVCU118_RS08725 | -
Dihydroxyacetone phosphotransferase | glycerone + Phosphoenolpyruvate -> Dihydroxyacetone phosphate + Pyruvate | cytosol | 2.7.1.121 | SEVCU118_RS01115 or SEVCU118_RS01115 or SEVCU118_RS01110 or SEVCU118_RS01105 | -
2-aceto-2-hydroxybutanoate synthase | 2-Oxobutanoate + H+ + Pyruvate -> (S)-2-Aceto-2-hydroxybutanoate + CO2 | cytosol | 2.2.1.6 | WP_002486862.1 or EQW00_RS04440 [WP_001830009.1] | -
D-Lactate Dehydrogenase | D-lactate + NAD+ <-> H+ + NADH + Pyruvate | cytosol | 1.1.1.28 | (SEVCU118_RS11250 or SEVCU118_RS11045) or (SEVCU118_RS11250 or SEVCU118_RS11045) | -
pyruvate formate lyase | CoA + Pyruvate -> Acetyl-CoA + Formate | cytosol | 2.3.1.54 | SEVCU118_RS01000 or SEVCU118_RS01005 | -
acetaldehyde dehydrogenase (acetylating) | Acetaldehyde + CoA + NAD+ <-> Acetyl-CoA + H+ + NADH | cytosol | 1.2.1.10 | SEVCU118_RS08725 | -
Acetyl-CoA:carbon-dioxide ligase (ADP-forming) | Acetyl-CoA + Carboxybiotin-carboxyl-carrier protein -> Holocarboxylase (biotin covalent bound to Lys residue of apoC) + Malonyl-CoA | cytosol | 6.4.1.2 | SEVCU118_RS08250 and SEVCU118_RS08245 | -
phosphotransacetylase | Acetyl-CoA + phosphate <-> Acetyl phosphate + CoA | cytosol | 2.3.1.8 | SEVCU118_RS07400 or WP_002486803.1 | -
acetate kinase | Acetate + ATP <-> Acetyl phosphate + ADP | cytosol | 2.7.2.1 | WP_002486737.1 or SEVCU118_RS08195 | -
acylphosphatase (2) | Acetyl phosphate + H2O -> Acetate + H+ + phosphate | cytosol | 3.6.1.7 | SEVCU118_RS06315 | -
Pyrophosphate:acetate phosphotransferase | Acetate + Diphosphate -> Acetyl phosphate + phosphate | cytosol | - | SEVCU118_RS01070 or WP_002458101.1 | -
pyruvate oxidase | H2O + Pyruvate + Ubiquinone-8 -> Acetate + CO2 + Ubiquinol-8 | cytosol | 1.2.2.2 | SEVCU118_RS11165 or SEVCU118_RS11165 | -
pyruvate decarboxylase | H+ + Pyruvate -> Acetaldehyde + CO2 | cytosol | 4.1.1.1 | (SEVCU118_RS06810 or WP_002486915.1) or (SEVCU118_RS06810 or WP_002486915.1) | -
pyruvate oxidase | H+ + O2 + phosphate + Pyruvate -> Acetyl phosphate + CO2 + Hydrogen peroxide | cytosol | 1.2.3.3 | WP_002486435.1 | -
Hydroxyacylglutathione Hydrolase | H2O + (R)-S-lactoylglutathionate(1-) -> Reduced glutathione + H+ + D-lactate | cytosol | 3.1.2.6 | WP_002487003.1 or SEVCU118_RS05660 | -
D-Lactate dehydrogenase irreversible | 2 Ferricytochrome c + D-lactate -> 2 Ferrocytochrome C + 2 H+ + Pyruvate | cytosol | 1.1.2.4, 1.1.2.5 | SEVCU118_RS11045 or SEVCU118_RS11250 | -
D-lactate dehydrogenase | D-lactate + Ubiquinone-8 -> Pyruvate + Ubiquinol-8 | cytosol | 1.1.2.4 | SEVCU118_RS11250 or SEVCU118_RS11045 | -
Lactaldehyde Dehydrogenase | H2O + (S)-lactaldehyde + NAD+ -> 2 H+ + L-lactate + NADH | cytosol | 1.2.1.22 | SEVCU118_RS11035 or SEVCU118_RS11015 | -
S lactate acetaldehyde lyase formate forming | L-lactate -> Acetaldehyde + Formate | cytosol | - | SEVCU118_RS05010 | -
L-Lactate dehydrogenase, irreversible | 2 Ferricytochrome c + L-lactate -> 2 Ferrocytochrome C + 2 H+ + Pyruvate | cytosol | - | WP_002458258.1 or SEVCU118_RS07190 | -
L-Lactate dehydrogenase (ubiquinone) | L-lactate + Ubiquinone-8 -> Pyruvate + Ubiquinol-8 | cytosol | 1.1.2.3 | WP_002458258.1 or SEVCU118_RS07190 | -
L-Lactate dehydrogenase (menaquinone) | L-lactate + Menaquinone 8 -> Menaquinol 8 + Pyruvate | cytosol | 1.1.2.3 | SEVCU118_RS07190 or WP_002458258.1 | -
Malic Enzyme (NADP) | L-malate + NADP+ -> CO2 + NADPH + Pyruvate | cytosol | 1.1.1.40 | SEVCU118_RS08240 | -

Subsystem: Pyruvate metabolism